iECDH10B_1368 (pascalaldo/bigg_models_data): Transport, Inner Membrane (part 2 of 2)
Organism: an organism or community that the file does not name
329 reactions and 238 genes.
The model file names no subsystems; reactions are grouped by the subsystem or pathway that their identifiers have in BiGG, VMH, KEGG or MetaCyc, so a group may be only a fragment of its pathway.

169. L-leucine transport via ABC system (periplasm) (LEUabcpp)
   ATP [cytosol] + H2O [cytosol] + L-Leucine [periplasm] -> ADP [cytosol] + H+ [cytosol] + L-Leucine [cytosol] + Phosphate [cytosol]
   Genes: (ECDH10B_3628 and ECDH10B_3629 and ECDH10B_3631 and ECDH10B_3634 and ECDH10B_3630) or (ECDH10B_3628 and ECDH10B_3629 and ECDH10B_3631 and ECDH10B_3632 and ECDH10B_3630)

170. L-leucine reversible transport via proton symport (periplasm) (LEUt2rpp)
   H+ [periplasm] + L-Leucine [periplasm] <-> H+ [cytosol] + L-Leucine [cytosol]
   Genes: ECDH10B_0357

171. Lipoate transport via proton symport (periplasm) (LIPOt2pp)
   H+ [periplasm] + Lipoate [periplasm] -> H+ [cytosol] + Lipoate [cytosol]

172. L-Lyxose transport via proton symport (periplasm) (LYXt2pp)
   H+ [periplasm] + L-Lyxose [periplasm] -> H+ [cytosol] + L-Lyxose [cytosol]
   Genes: ECDH10B_4097

173. D-Malate transport via proton symport (2 H) (periplasm) (MALDt2_2pp)
   2 H+ [periplasm] + D-Malate [periplasm] -> 2 H+ [cytosol] + D-Malate [cytosol]
   Genes: dctA

174. maltohexaose transport via ABC system (periplasm) (MALTHXabcpp)
   ATP [cytosol] + H2O [cytosol] + Maltohexaose [periplasm] -> ADP [cytosol] + H+ [cytosol] + Maltohexaose [cytosol] + Phosphate [cytosol]
   Genes: ECDH10B_4223 and ECDH10B_4222 and ECDH10B_4221 and ECDH10B_4224

175. maltopentaose transport via ABC system (periplasm) (MALTPTabcpp)
   ATP [cytosol] + H2O [cytosol] + Maltopentaose [periplasm] -> ADP [cytosol] + H+ [cytosol] + Maltopentaose [cytosol] + Phosphate [cytosol]
   Genes: ECDH10B_4223 and ECDH10B_4222 and ECDH10B_4221 and ECDH10B_4224

176. Maltotriose transport via ABC system (periplasm) (MALTTRabcpp), EC 3.6.3
   ATP [cytosol] + H2O [cytosol] + Maltotriose [periplasm] -> ADP [cytosol] + H+ [cytosol] + Maltotriose [cytosol] + Phosphate [cytosol]
   Genes: ECDH10B_4223 and ECDH10B_4222 and ECDH10B_4221 and ECDH10B_4224

177. maltotetraose transport via ABC system (periplasm) (MALTTTRabcpp), EC 3.6.3
   ATP [cytosol] + H2O [cytosol] + Maltotetraose [periplasm] -> ADP [cytosol] + H+ [cytosol] + Maltotetraose [cytosol] + Phosphate [cytosol]
   Genes: ECDH10B_4223 and ECDH10B_4222 and ECDH10B_4221 and ECDH10B_4224

178. maltose transport via ABC system (periplasm) (MALTabcpp), EC 3.6.3.19
   ATP [cytosol] + H2O [cytosol] + Maltose [periplasm] -> ADP [cytosol] + H+ [cytosol] + Maltose [cytosol] + Phosphate [cytosol]
   Genes: ECDH10B_4223 and ECDH10B_4222 and ECDH10B_4221 and ECDH10B_4224

179. maltose transport via PEP:Pyr PTS (periplasm) (MALTptspp)
   Maltose [periplasm] + Phosphoenolpyruvate [cytosol] -> Maltose 6'-phosphate [cytosol] + Pyruvate [cytosol]
   Genes: ECDH10B_2582 and ECDH10B_1754 and ECDH10B_2580 and ECDH10B_2581

180. Mannose-6-phosphate transport via phosphate antiport (periplasm) (MAN6Pt6_2pp)
   D-Mannose 6-phosphate [periplasm] + 2 Phosphate [cytosol] -> D-Mannose 6-phosphate [cytosol] + 2 Phosphate [periplasm]
   Genes: ECDH10B_3849

181. 2-O-alpha-mannosyl-D-glycerate transport via PEP:Pyr PTS (periplasm) (MANGLYCptspp)
   2(alpha-D-Mannosyl)-D-glycerate [periplasm] + Phosphoenolpyruvate [cytosol] -> 2(alpha-D-Mannosyl-6-phosphate)-D-glycerate [cytosol] + Pyruvate [cytosol]
   Genes: ECDH10B_0797 and ECDH10B_2580 and ECDH10B_2581

182. D-mannose transport via PEP:Pyr PTS (periplasm) (MANptspp)
   D-Mannose [periplasm] + Phosphoenolpyruvate [cytosol] -> D-Mannose 6-phosphate [cytosol] + Pyruvate [cytosol]
   Genes: ECDH10B_1955 and ECDH10B_1956 and ECDH10B_1957 and ECDH10B_2580 and ECDH10B_2581

183. Methanol reversible transport via diffusion (periplasm) (MEOHtrpp)
   Methanol [periplasm] <-> Methanol [cytosol]
   Genes: none (spontaneous)

184. D-methionine transport via ABC system (periplasm) (METDabcpp)
   ATP [cytosol] + H2O [cytosol] + D-Methionine [periplasm] -> ADP [cytosol] + H+ [cytosol] + D-Methionine [cytosol] + Phosphate [cytosol]
   Genes: ECDH10B_0179 and ECDH10B_0180 and ECDH10B_0178

185. L-methionine S-oxide transport via ABC system (periplasm) (METSOX1abcpp)
   ATP [cytosol] + H2O [cytosol] + L-Methionine Sulfoxide [periplasm] -> ADP [cytosol] + H+ [cytosol] + L-Methionine Sulfoxide [cytosol] + Phosphate [cytosol]

186. L-methionine R-oxide transport via ABC system (periplasm) (METSOX2abcpp)
   ATP [cytosol] + H2O [cytosol] + L-methionine-R-sulfoxide [periplasm] -> ADP [cytosol] + H+ [cytosol] + L-methionine-R-sulfoxide [cytosol] + Phosphate [cytosol]

187. L-methionine transport via ABC system (periplasm) (METabcpp)
   ATP [cytosol] + H2O [cytosol] + L-Methionine [periplasm] -> ADP [cytosol] + H+ [cytosol] + L-Methionine [cytosol] + Phosphate [cytosol]
   Genes: ECDH10B_0179 and ECDH10B_0180 and ECDH10B_0178

188. S-methylmethionine permease (periplasm) (MMETt2pp)
   H+ [periplasm] + S-Methyl-L-methionine [periplasm] -> H+ [cytosol] + S-Methyl-L-methionine [cytosol]
   Genes: ECDH10B_0246

189. mannitol transport via PEP:Pyr PTS (periplasm) (MNLptspp)
   D-Mannitol [periplasm] + Phosphoenolpyruvate [cytosol] -> D-Mannitol 1-phosphate [cytosol] + Pyruvate [cytosol]
   Genes: ECDH10B_3780 and ECDH10B_2580 and ECDH10B_2581

190. manganese (Mn+2) transport in via proton symport (periplasm) (MNt2pp)
   H+ [periplasm] + Mn2+ [periplasm] -> H+ [cytosol] + Mn2+ [cytosol]
   Genes: ECDH10B_2556

191. methanesulfonate transport via ABC system (periplasm) (MSO3abcpp)
   ATP [cytosol] + H2O [cytosol] + methanesulfonate [periplasm] -> ADP [cytosol] + H+ [cytosol] + methanesulfonate [cytosol] + Phosphate [cytosol]
   Genes: ECDH10B_1006 and ECDH10B_1003 and ECDH10B_1004

192. Nicotinic acid uptake (periplasm) (NACtpp)
   Nicotinate [periplasm] -> Nicotinate [cytosol]

193. NMN permease (periplasm) (NMNPtpp)
   NMN [periplasm] -> NMN [cytosol]
   Genes: ECDH10B_0818

194. NMN transport via NMN glycohydrolase (periplasm) (NMNt7pp), EC 3.2.2.14
   H2O [cytosol] + NMN [periplasm] -> H+ [cytosol] + Nicotinamide [cytosol] + alpha-D-Ribose 5-phosphate [cytosol]

195. Orotate transport via proton symport (2 H) (periplasm) (OROTt2_2pp)
   2 H+ [periplasm] + Orotate [periplasm] -> 2 H+ [cytosol] + Orotate [cytosol]
   Genes: dctA

196. phosphatidate transport via ABC system (n-C12:0, periplasm) (PA120abcpp)
   ATP [cytosol] + H2O [cytosol] + 1,2-didodecanoyl-sn-glycerol 3-phosphate [cytosol] -> ADP [cytosol] + H+ [cytosol] + 1,2-didodecanoyl-sn-glycerol 3-phosphate [periplasm] + Phosphate [cytosol]
   Genes: ECDH10B_0984

197. phosphatidate transport via ABC system (n-C14:0, periplasm) (PA140abcpp)
   ATP [cytosol] + H2O [cytosol] + 1,2-ditetradecanoyl-sn-glycerol 3-phosphate [cytosol] -> ADP [cytosol] + H+ [cytosol] + 1,2-ditetradecanoyl-sn-glycerol 3-phosphate [periplasm] + Phosphate [cytosol]
   Genes: ECDH10B_0984

198. phosphatidate transport via ABC system (n-C14:1, periplasm) (PA141abcpp)
   ATP [cytosol] + H2O [cytosol] + 1,2-ditetradec-7-enoyl-sn-glycerol 3-phosphate [cytosol] -> ADP [cytosol] + H+ [cytosol] + 1,2-ditetradec-7-enoyl-sn-glycerol 3-phosphate [periplasm] + Phosphate [cytosol]
   Genes: ECDH10B_0984

199. phosphatidate transport via ABC system (n-C16:0, periplasm) (PA160abcpp)
   ATP [cytosol] + H2O [cytosol] + 1,2-dihexadecanoyl-sn-glycerol 3-phosphate [cytosol] -> ADP [cytosol] + H+ [cytosol] + 1,2-dihexadecanoyl-sn-glycerol 3-phosphate [periplasm] + Phosphate [cytosol]
   Genes: ECDH10B_0984

200. phosphatidate transport via ABC system (n-C16:1, periplasm) (PA161abcpp)
   ATP [cytosol] + H2O [cytosol] + 1,2-dihexadec-9-enoyl-sn-glycerol 3-phosphate [cytosol] -> ADP [cytosol] + H+ [cytosol] + 1,2-dihexadec-9-enoyl-sn-glycerol 3-phosphate [periplasm] + Phosphate [cytosol]
   Genes: ECDH10B_0984

201. phosphatidate transport via ABC system (n-C18:0, periplasm) (PA180abcpp)
   ATP [cytosol] + H2O [cytosol] + 1,2-dioctadecanoyl-sn-glycerol 3-phosphate [cytosol] -> ADP [cytosol] + H+ [cytosol] + 1,2-dioctadecanoyl-sn-glycerol 3-phosphate [periplasm] + Phosphate [cytosol]
   Genes: ECDH10B_0984

202. phosphatidate transport via ABC system (n-C18:1, periplasm) (PA181abcpp)
   ATP [cytosol] + H2O [cytosol] + 1,2-dioctadec-11-enoyl-sn-glycerol 3-phosphate [cytosol] -> ADP [cytosol] + H+ [cytosol] + 1,2-dioctadec-11-enoyl-sn-glycerol 3-phosphate [periplasm] + Phosphate [cytosol]
   Genes: ECDH10B_0984

203. phenylacetaldehyde reversible transport via proton symport (periplasm) (PACALDt2rpp)
   H+ [periplasm] + Phenylacetaldehyde [periplasm] <-> H+ [cytosol] + Phenylacetaldehyde [cytosol]

204. phosphatidylethanolamine transport via ABC system (n-C12:0, periplasm) (PE120abcpp)
   ATP [cytosol] + H2O [cytosol] + phosphatidylethanolamine (didodecanoyl, n-C12:0) [cytosol] -> ADP [cytosol] + H+ [cytosol] + phosphatidylethanolamine (didodecanoyl, n-C12:0) [periplasm] + Phosphate [cytosol]
   Genes: ECDH10B_0984

205. phosphatidylethanolamine transport via ABC system (n-C14:0, periplasm) (PE140abcpp)
   ATP [cytosol] + H2O [cytosol] + phosphatidylethanolamine (ditetradecanoyl, n-C14:0) [cytosol] -> ADP [cytosol] + H+ [cytosol] + phosphatidylethanolamine (ditetradecanoyl, n-C14:0) [periplasm] + Phosphate [cytosol]
   Genes: ECDH10B_0984

206. phosphatidylethanolamine transport via ABC system (n-C14:1, periplasm) (PE141abcpp)
   ATP [cytosol] + H2O [cytosol] + phosphatidylethanolamine (ditetradec-7-enoyl, n-C14:1) [cytosol] -> ADP [cytosol] + H+ [cytosol] + phosphatidylethanolamine (ditetradec-7-enoyl, n-C14:1) [periplasm] + Phosphate [cytosol]
   Genes: ECDH10B_0984

207. phosphatidylethanolamine transport via ABC system (n-C16:0, periplasm) (PE160abcpp)
   ATP [cytosol] + H2O [cytosol] + phosphatidylethanolamine (dihexadecanoyl, n-C16:0) [cytosol] -> ADP [cytosol] + H+ [cytosol] + phosphatidylethanolamine (dihexadecanoyl, n-C16:0) [periplasm] + Phosphate [cytosol]
   Genes: ECDH10B_0984

208. phosphatidylethanolamine transport via ABC system (n-C16:1, periplasm) (PE161abcpp)
   ATP [cytosol] + H2O [cytosol] + phosphatidylethanolamine (dihexadec-9enoyl, n-C16:1) [cytosol] -> ADP [cytosol] + H+ [cytosol] + phosphatidylethanolamine (dihexadec-9enoyl, n-C16:1) [periplasm] + Phosphate [cytosol]
   Genes: ECDH10B_0984

209. phosphatidylethanolamine transport via ABC system (n-C18:0, periplasm) (PE180abcpp)
   ATP [cytosol] + H2O [cytosol] + phosphatidylethanolamine (dioctadecanoyl, n-C18:0) [cytosol] -> ADP [cytosol] + H+ [cytosol] + phosphatidylethanolamine (dioctadecanoyl, n-C18:0) [periplasm] + Phosphate [cytosol]
   Genes: ECDH10B_0984

210. phosphatidylethanolamine transport via ABC system (n-C18:1, periplasm) (PE181abcpp)
   ATP [cytosol] + H2O [cytosol] + phosphatidylethanolamine (dioctadec-11-enoyl, n-C18:1) [cytosol] -> ADP [cytosol] + H+ [cytosol] + phosphatidylethanolamine (dioctadec-11-enoyl, n-C18:1) [periplasm] + Phosphate [cytosol]
   Genes: ECDH10B_0984

211. phosphatidylglycerol transport via ABC system (n-C12:0, periplasm) (PG120abcpp)
   ATP [cytosol] + H2O [cytosol] + Phosphatidylglycerol (didodecanoyl, n-C12:0) [cytosol] -> ADP [cytosol] + H+ [cytosol] + Phosphatidylglycerol (didodecanoyl, n-C12:0) [periplasm] + Phosphate [cytosol]
   Genes: ECDH10B_0984

212. phosphatidylglycerol transport via ABC system (n-C14:0, periplasm) (PG140abcpp)
   ATP [cytosol] + H2O [cytosol] + Phosphatidylglycerol (ditetradecanoyl, n-C14:0) [cytosol] -> ADP [cytosol] + H+ [cytosol] + Phosphatidylglycerol (ditetradecanoyl, n-C14:0) [periplasm] + Phosphate [cytosol]
   Genes: ECDH10B_0984

213. phosphatidylglycerol transport via ABC system (n-C14:1, periplasm) (PG141abcpp)
   ATP [cytosol] + H2O [cytosol] + Phosphatidylglycerol (ditetradec-7-enoyl, n-C14:1) [cytosol] -> ADP [cytosol] + H+ [cytosol] + Phosphatidylglycerol (ditetradec-7-enoyl, n-C14:1) [periplasm] + Phosphate [cytosol]
   Genes: ECDH10B_0984

214. phosphatidylglycerol transport via ABC system (n-C16:0, periplasm) (PG160abcpp)
   ATP [cytosol] + H2O [cytosol] + Phosphatidylglycerol (dihexadecanoyl, n-C16:0) [cytosol] -> ADP [cytosol] + H+ [cytosol] + Phosphatidylglycerol (dihexadecanoyl, n-C16:0) [periplasm] + Phosphate [cytosol]
   Genes: ECDH10B_0984

215. phosphatidylglycerol transport via ABC system (n-C16:1, periplasm) (PG161abcpp)
   ATP [cytosol] + H2O [cytosol] + Phosphatidylglycerol (dihexadec-9-enoyl, n-C16:1) [cytosol] -> ADP [cytosol] + H+ [cytosol] + Phosphatidylglycerol (dihexadec-9-enoyl, n-C16:1) [periplasm] + Phosphate [cytosol]
   Genes: ECDH10B_0984

216. phosphatidylglycerol transport via ABC system (n-C18:0, periplasm) (PG180abcpp)
   ATP [cytosol] + H2O [cytosol] + Phosphatidylglycerol (dioctadecanoyl, n-C18:0) [cytosol] -> ADP [cytosol] + H+ [cytosol] + Phosphatidylglycerol (dioctadecanoyl, n-C18:0) [periplasm] + Phosphate [cytosol]
   Genes: ECDH10B_0984

217. phosphatidylglycerol transport via ABC system (n-C18:1, periplasm) (PG181abcpp)
   ATP [cytosol] + H2O [cytosol] + Phosphatidylglycerol (dioctadec-11-enoyl, n-C18:1) [cytosol] -> ADP [cytosol] + H+ [cytosol] + Phosphatidylglycerol (dioctadec-11-enoyl, n-C18:1) [periplasm] + Phosphate [cytosol]
   Genes: ECDH10B_0984

218. phosphatidylglycerophosphate transport via ABC system (n-C12:0, periplasm) (PGP120abcpp)
   ATP [cytosol] + H2O [cytosol] + Phosphatidylglycerophosphate (didodecanoyl, n-C12:0) [cytosol] -> ADP [cytosol] + H+ [cytosol] + Phosphatidylglycerophosphate (didodecanoyl, n-C12:0) [periplasm] + Phosphate [cytosol]
   Genes: ECDH10B_0984

219. phosphatidylglycerophosphate transport via ABC system (n-C14:0, periplasm) (PGP140abcpp)
   ATP [cytosol] + H2O [cytosol] + Phosphatidylglycerophosphate (ditetradecanoyl, n-C14:0) [cytosol] -> ADP [cytosol] + H+ [cytosol] + Phosphatidylglycerophosphate (ditetradecanoyl, n-C14:0) [periplasm] + Phosphate [cytosol]
   Genes: ECDH10B_0984

220. phosphatidylglycerophosphate transport via ABC system (n-C14:1, periplasm) (PGP141abcpp)
   ATP [cytosol] + H2O [cytosol] + Phosphatidylglycerophosphate (ditetradec-7-enoyl, n-C14:1) [cytosol] -> ADP [cytosol] + H+ [cytosol] + Phosphatidylglycerophosphate (ditetradec-7-enoyl, n-C14:1) [periplasm] + Phosphate [cytosol]
   Genes: ECDH10B_0984

221. phosphatidylglycerophosphate transport via ABC system (n-C16:0, periplasm) (PGP160abcpp)
   ATP [cytosol] + H2O [cytosol] + Phosphatidylglycerophosphate (dihexadecanoyl, n-C16:0) [cytosol] -> ADP [cytosol] + H+ [cytosol] + Phosphatidylglycerophosphate (dihexadecanoyl, n-C16:0) [periplasm] + Phosphate [cytosol]
   Genes: ECDH10B_0984

222. phosphatidylglycerophosphate transport via ABC system (n-C16:1, periplasm) (PGP161abcpp)
   ATP [cytosol] + H2O [cytosol] + Phosphatidylglycerophosphate (dihexadec-9-enoyl, n-C16:1) [cytosol] -> ADP [cytosol] + H+ [cytosol] + Phosphatidylglycerophosphate (dihexadec-9-enoyl, n-C16:1) [periplasm] + Phosphate [cytosol]
   Genes: ECDH10B_0984

223. phosphatidylglycerophosphate transport via ABC system (n-C18:0, periplasm) (PGP180abcpp)
   ATP [cytosol] + H2O [cytosol] + Phosphatidylglycerophosphate (dioctadecanoyl, n-C18:0) [cytosol] -> ADP [cytosol] + H+ [cytosol] + Phosphatidylglycerophosphate (dioctadecanoyl, n-C18:0) [periplasm] + Phosphate [cytosol]
   Genes: ECDH10B_0984

224. phosphatidylglycerophosphate transport via ABC system (n-C18:1, periplasm) (PGP181abcpp)
   ATP [cytosol] + H2O [cytosol] + Phosphatidylglycerophosphate (dioctadec-11-enoyl, n-C18:1) [cytosol] -> ADP [cytosol] + H+ [cytosol] + Phosphatidylglycerophosphate (dioctadec-11-enoyl, n-C18:1) [periplasm] + Phosphate [cytosol]
   Genes: ECDH10B_0984

225. protoheme transport via ABC system (periplasm) (PHEMEabcpp), EC 3.6.3.41
   ATP [cytosol] + H2O [cytosol] + Protoheme [cytosol] -> ADP [cytosol] + H+ [cytosol] + Protoheme [periplasm] + Phosphate [cytosol]
   Genes: ECDH10B_2358 and ECDH10B_2357 and ECDH10B_2356 and ECDH10B_2355 and ECDH10B_2354

226. L-phenylalanine reversible transport via proton symport (periplasm) (PHEt2rpp)
   H+ [periplasm] + L-Phenylalanine [periplasm] <-> H+ [cytosol] + L-Phenylalanine [cytosol]
   Genes: ECDH10B_1604 or ECDH10B_0092 or ECDH10B_0534

227. Pantothenate sodium symporter (periplasm) (PNTOt4pp)
   Sodium [periplasm] + (R)-Pantothenate [periplasm] -> Sodium [cytosol] + (R)-Pantothenate [cytosol]
   Genes: ECDH10B_3433

228. propanal transport via channel (periplasm) (PPALtpp)
   Propanal [cytosol] <-> Propanal [periplasm]

229. Na+/Propionate symporter (periplasm) (PPAt4pp)
   Sodium [periplasm] + Propionate (n-C3:0) [periplasm] -> Sodium [cytosol] + Propionate (n-C3:0) [cytosol]
   Genes: ECDH10B_1087

230. 3-phenylpropionate transport via proton symport, reversible (periplasm) (PPPNt2rpp)
   H+ [periplasm] + Phenylpropanoate [periplasm] <-> H+ [cytosol] + Phenylpropanoate [cytosol]
   Genes: ECDH10B_2703

231. L-Prolinylglycine (Pro-Gly) transport via ABC system (periplasm) (PROGLYabcpp)
   ATP [cytosol] + H2O [cytosol] + L-Prolinylglycine [periplasm] -> ADP [cytosol] + H+ [cytosol] + Phosphate [cytosol] + L-Prolinylglycine [cytosol]
   Genes: ECDH10B_3723 and ECDH10B_3722 and ECDH10B_3721 and ECDH10B_3720 and ECDH10B_3719

232. L-proline transport via ABC system (periplasm) (PROabcpp)
   ATP [cytosol] + H2O [cytosol] + L-Proline [periplasm] -> ADP [cytosol] + H+ [cytosol] + Phosphate [cytosol] + L-Proline [cytosol]
   Genes: proV and ECDH10B_2844 and ECDH10B_2845

233. L-proline reversible transport via proton symport (periplasm) (PROt2rpp)
   H+ [periplasm] + L-Proline [periplasm] <-> H+ [cytosol] + L-Proline [cytosol]
   Genes: ECDH10B_4303

234. Na+/Proline-L symporter (periplasm) (PROt4pp)
   Sodium [periplasm] + L-Proline [periplasm] -> Sodium [cytosol] + L-Proline [cytosol]
   Genes: ECDH10B_1087

235. psicoselysine transport via proton symport (periplasm) (PSCLYSt2pp)
   H+ [periplasm] + psicoselysine [periplasm] -> H+ [cytosol] + psicoselysine [cytosol]
   Genes: ECDH10B_3546

236. putrescine transport via ABC system (periplasm) (PTRCabcpp), EC 3.6.3.31
   ATP [cytosol] + H2O [cytosol] + Putrescine [periplasm] -> ADP [cytosol] + H+ [cytosol] + Phosphate [cytosol] + Putrescine [cytosol]
   Genes: (ECDH10B_0924 and ECDH10B_0925 and ECDH10B_0926 and ECDH10B_0927) or (ECDH10B_1198 and ECDH10B_1197 and ECDH10B_1196 and ECDH10B_1195) or (ECDH10B_1570 and ECDH10B_1571 and ECDH10B_1572 and ECDH10B_1573)

237. putrescine/ornithine antiporter (periplasm) (PTRCORNt7pp)
   Ornithine [cytosol] + Putrescine [periplasm] <-> Ornithine [periplasm] + Putrescine [cytosol]
   Genes: ECDH10B_0758

238. arginine/ornithine antiporter (periplasm) (ARGORNt7pp)
   L-Arginine [periplasm] + Ornithine [cytosol] <-> L-Arginine [cytosol] + Ornithine [periplasm]
   Genes: ECDH10B_1738

239. Arginine/agmatine antiport (periplasm) (ARGAGMt7pp)
   Agmatine [cytosol] + L-Arginine [periplasm] <-> Agmatine [periplasm] + L-Arginine [cytosol]
   Genes: ECDH10B_4307

240. L-arginine transport out via proton antiport (cytoplasm to periplasm) (ARGt3pp)
   L-Arginine [cytosol] + H+ [periplasm] -> L-Arginine [periplasm] + H+ [cytosol]
   Genes: ECDH10B_3098

241. L-arginine transport via ABC system (periplasm) (ARGabcpp), EC 3.6.3.21
   L-Arginine [periplasm] + ATP [cytosol] + H2O [cytosol] -> ADP [cytosol] + L-Arginine [cytosol] + H+ [cytosol] + Phosphate [cytosol]
   Genes: (ECDH10B_2472 and ECDH10B_2469 and ECDH10B_2468 and ECDH10B_2470) or (ECDH10B_0933 and ECDH10B_0930 and ECDH10B_0931 and ECDH10B_0934 and ECDH10B_0932)

242. ornithine transport via ABC system (periplasm) (ORNabcpp), EC 3.6.3.21
   ATP [cytosol] + H2O [cytosol] + Ornithine [periplasm] -> ADP [cytosol] + H+ [cytosol] + Ornithine [cytosol] + Phosphate [cytosol]
   Genes: ECDH10B_2472 and ECDH10B_2469 and ECDH10B_2468 and ECDH10B_2470

243. putrescine transport in via proton symport (PTRCt2pp)
   H+ [periplasm] + Putrescine [periplasm] -> H+ [cytosol] + Putrescine [cytosol]
   Genes: ECDH10B_1413 or ECDH10B_0758

244. pyridoxamine import (PYDAMtpp)
   Pyridoxamine [periplasm] -> Pyridoxamine [cytosol]

245. pyridoxine import (PYDXNtpp)
   Pyridoxine [periplasm] -> Pyridoxine [cytosol]

246. pyridoxal import (PYDXtpp)
   Pyridoxal [periplasm] -> Pyridoxal [cytosol]

247. Quinate transport (periplasm) (QUIN2tpp)
   Quinate [periplasm] <-> Quinate [cytosol]

248. D-ribose transport via ABC system (periplasm) (RIBabcpp), EC 3.6.3.17
   ATP [cytosol] + H2O [cytosol] + D-Ribose [periplasm] -> ADP [cytosol] + H+ [cytosol] + Phosphate [cytosol] + D-Ribose [cytosol]
   Genes: (ECDH10B_4426 and ECDH10B_4422 and ECDH10B_4423 and ytfT) or (ECDH10B_3937 and ECDH10B_3939 and ECDH10B_3938 and ECDH10B_3936) or (ECDH10B_4278 and ECDH10B_4279 and ECDH10B_4277)

249. L-rhamnose transport via proton symport (periplasm) (RMNtpp)
   H+ [periplasm] + L-Rhamnose [periplasm] -> H+ [cytosol] + L-Rhamnose [cytosol]
   Genes: ECDH10B_4097

250. D-sorbitol transport via PEP:Pyr PTS (periplasm) (SBTptspp)
   Phosphoenolpyruvate [cytosol] + D-Sorbitol [periplasm] -> Pyruvate [cytosol] + D-Sorbitol 6-phosphate [cytosol]
   Genes: ECDH10B_2580 and ECDH10B_2581 and ECDH10B_2870 and ECDH10B_2872 and ECDH10B_2871

251. L-serine reversible transport via proton symport (periplasm) (SERt2rpp)
   H+ [periplasm] + L-Serine [periplasm] <-> H+ [cytosol] + L-Serine [cytosol]
   Genes: ECDH10B_2965 or ECDH10B_3290

252. L-serine via sodium symport (periplasm) (SERt4pp)
   Sodium [periplasm] + L-Serine [periplasm] -> Sodium [cytosol] + L-Serine [cytosol]
   Genes: ECDH10B_3265

253. shikimate transport in via proton symport (periplasm) (SKMt2pp)
   H+ [periplasm] + Shikimate [periplasm] -> H+ [cytosol] + Shikimate [cytosol]
   Genes: ECDH10B_2125

254. sucrose transport via PEP:Pyr  (periplasm) (SUCptspp)
   Phosphoenolpyruvate [cytosol] + Sucrose [periplasm] -> Pyruvate [cytosol] + Sucrose 6-phosphate [cytosol]
   Genes: ECDH10B_2582 and ECDH10B_2594 and ECDH10B_2580 and ECDH10B_2581

255. sulfoacetate transport via ABC system (periplasm) (SULFACabcpp)
   ATP [cytosol] + H2O [cytosol] + sulfoacetate [periplasm] -> ADP [cytosol] + H+ [cytosol] + Phosphate [cytosol] + sulfoacetate [cytosol]
   Genes: ECDH10B_1006 and ECDH10B_1003 and ECDH10B_1004

256. D-tartrate transport via proton symport (3 H) (periplasm) (TARTt2_3pp)
   3 H+ [periplasm] + D-tartrate [periplasm] -> 3 H+ [cytosol] + D-tartrate [cytosol]
   Genes: ECDH10B_4315

257. taurine transport via ABC system (periplasm) (TAURabcpp), EC 3.6.3.36
   ATP [cytosol] + H2O [cytosol] + Taurine [periplasm] -> ADP [cytosol] + H+ [cytosol] + Phosphate [cytosol] + Taurine [cytosol]
   Genes: ECDH10B_0321 and ECDH10B_0322 and ECDH10B_0323

258. thiol:disulfide reductase (DsbC) (TDSR1)
   protein disulfide isomerase II (oxidized) [periplasm] + fused thiol:disulfide interchange protein (reduced) [cytosol] -> protein disulfide isomerase II (reduced) [periplasm] + fused thiol:disulfide interchange protein (oxidized) [cytosol]
   Genes: ECDH10B_3067 and ECDH10B_4329

259. thiol:disulfide reductase (DsbG) (TDSR2)
   fused thiol:disulfide interchange protein (reduced) [cytosol] + periplasmic disulfide isomerase/thiol-disulphide oxidase (oxidized) [periplasm] -> fused thiol:disulfide interchange protein (oxidized) [cytosol] + periplasmic disulfide isomerase/thiol-disulphide oxidase (reduced) [periplasm]
   Genes: ECDH10B_4329 and ECDH10B_0565

260. thymidine transport in via proton symport (periplasm) (THMDt2pp)
   H+ [periplasm] + Thymidine [periplasm] -> H+ [cytosol] + Thymidine [cytosol]
   Genes: ECDH10B_2557 or nupG

261. thymine transport out via proton antiport (periplasm) (THYMt3pp)
   H+ [periplasm] + Thymine [cytosol] -> H+ [cytosol] + Thymine [periplasm]

262. trehalose transport via PEP:Pyr PTS (periplasm) (TREptspp), EC 2.7.1.69
   Phosphoenolpyruvate [cytosol] + Trehalose [periplasm] -> Pyruvate [cytosol] + alpha,alpha'-Trehalose 6-phosphate [cytosol]
   Genes: ECDH10B_2582 and ECDH10B_2580 and ECDH10B_2581 and ECDH10B_4435

263. L-tryptophan reversible transport via proton symport (periplasm) (TRPt2rpp)
   H+ [periplasm] + L-Tryptophan [periplasm] <-> H+ [cytosol] + L-Tryptophan [cytosol]
   Genes: ECDH10B_3334 or ECDH10B_3896 or ECDH10B_1604 or ECDH10B_0092

264. L-tyrosine reversible transport via proton symport (periplasm) (TYRt2rpp)
   H+ [periplasm] + L-Tyrosine [periplasm] <-> H+ [cytosol] + L-Tyrosine [cytosol]
   Genes: ECDH10B_1604 or ECDH10B_2048 or ECDH10B_0092 or ECDH10B_0534

265. uracil transport in via proton symport (periplasm) (URAt2pp)
   H+ [periplasm] + Uracil [periplasm] -> H+ [cytosol] + Uracil [cytosol]
   Genes: ECDH10B_2663

266. Urea transport via facilitate diffusion (periplasm) (UREAtpp)
   Urea [periplasm] <-> Urea [cytosol]
   Genes: ECDH10B_4116

267. uridine transport in via proton symport (periplasm) (URIt2pp)
   H+ [periplasm] + Uridine [periplasm] -> H+ [cytosol] + Uridine [cytosol]
   Genes: ECDH10B_2557 or nupG

268. L-valine transport via ABC system (periplasm) (VALabcpp)
   ATP [cytosol] + H2O [cytosol] + L-Valine [periplasm] -> ADP [cytosol] + H+ [cytosol] + Phosphate [cytosol] + L-Valine [cytosol]
   Genes: ECDH10B_3628 and ECDH10B_3629 and ECDH10B_3631 and ECDH10B_3634 and ECDH10B_3630

269. L-valine reversible transport via proton symport (periplasm) (VALt2rpp)
   H+ [periplasm] + L-Valine [periplasm] <-> H+ [cytosol] + L-Valine [cytosol]
   Genes: ECDH10B_0357 or (ECDH10B_2850 and ECDH10B_2849)

270. xanthine transport in via proton symport (periplasm) (XANt2pp)
   H+ [periplasm] + Xanthine [periplasm] -> H+ [cytosol] + Xanthine [cytosol]
   Genes: ECDH10B_3836 or ECDH10B_3057

271. xanthine reversible transport (periplasm) (XANtpp)
   Xanthine [periplasm] <-> Xanthine [cytosol]

272. Xanthosine transport via proton symport (periplasm) (XTSNt2rpp)
   H+ [periplasm] + Xanthosine [periplasm] <-> H+ [cytosol] + Xanthosine [cytosol]
   Genes: ECDH10B_2570

273. L-xylulose transport in via proton symport (periplasm) (XYLUt2pp)
   H+ [periplasm] + L-Xylulose [periplasm] -> H+ [cytosol] + L-Xylulose [cytosol]
   Genes: ECDH10B_3758 and ECDH10B_3759 and ECDH10B_3760

274. D-xylose transport via ABC system (periplasm) (XYLabcpp)
   ATP [cytosol] + H2O [cytosol] + D-Xylose [periplasm] -> ADP [cytosol] + H+ [cytosol] + Phosphate [cytosol] + D-Xylose [cytosol]
   Genes: ECDH10B_3747 and ECDH10B_3748 and ECDH10B_3749

275. D-xylose transport in via proton symport (periplasm) (XYLt2pp)
   H+ [periplasm] + D-Xylose [periplasm] -> H+ [cytosol] + D-Xylose [cytosol]
   Genes: ECDH10B_4220

276. Tartrate facilitated transport periplasm (TARTRtpp)
   L-tartrate [periplasm] <-> L-tartrate [cytosol]

277. Tartrate/succinate antiporter (periplasm) (TARTRt7pp)
   Succinate [cytosol] + L-tartrate [periplasm] <-> Succinate [periplasm] + L-tartrate [cytosol]
   Genes: ECDH10B_3238

278. succinate transport via proton symport (2 H) (periplasm) (SUCCt2_2pp)
   2 H+ [periplasm] + Succinate [periplasm] -> 2 H+ [cytosol] + Succinate [cytosol]
   Genes: dctA

279. Citrate transport via succinate antiport (periplasm) (CITt7pp)
   Citrate [periplasm] + Succinate [cytosol] -> Citrate [cytosol] + Succinate [periplasm]
   Genes: ECDH10B_0572

280. citrate transport out via proton antiport (periplasm) (CITt3pp)
   Citrate [cytosol] + H+ [periplasm] -> Citrate [periplasm] + H+ [cytosol]

281. Succintate transport via proton symport (3 H) (periplasm) (SUCCt2_3pp)
   3 H+ [periplasm] + Succinate [periplasm] -> 3 H+ [cytosol] + Succinate [cytosol]
   Genes: ECDH10B_4315 or ECDH10B_4331

282. succinate:aspartate antiporter (periplasm) (SUCASPtpp)
   L-Aspartate [periplasm] + Succinate [cytosol] -> L-Aspartate [cytosol] + Succinate [periplasm]
   Genes: ECDH10B_4331 or ECDH10B_4315 or ECDH10B_0581 Closed in the default model.

283. succinate transport out via proton antiport (periplasm) (SUCCt3pp)
   H+ [periplasm] + Succinate [cytosol] -> H+ [cytosol] + Succinate [periplasm]

284. succinate:fumarate antiporter (periplasm) (SUCFUMtpp)
   Fumarate [periplasm] + Succinate [cytosol] -> Fumarate [cytosol] + Succinate [periplasm]
   Genes: ECDH10B_4315 or ECDH10B_0581 or ECDH10B_4331 Closed in the default model.

285. succinate:malate antiporter (periplasm) (SUCMALtpp)
   L-Malate [periplasm] + Succinate [cytosol] -> L-Malate [cytosol] + Succinate [periplasm]
   Genes: ECDH10B_4331 or ECDH10B_4315 or ECDH10B_0581 Closed in the default model.

286. L-malate transport out via proton antiport (periplasm) (MALt3pp)
   H+ [periplasm] + L-Malate [cytosol] -> H+ [cytosol] + L-Malate [periplasm]

287. Malate transport via proton symport (2 H) (periplasm) (MALt2_2pp)
   2 H+ [periplasm] + L-Malate [periplasm] -> 2 H+ [cytosol] + L-Malate [cytosol]
   Genes: dctA

288. Malate transport via proton symport (3 H) (periplasm) (MALt2_3pp)
   3 H+ [periplasm] + L-Malate [periplasm] -> 3 H+ [cytosol] + L-Malate [cytosol]
   Genes: ECDH10B_4315 or ECDH10B_4331

289. succinate:D-tartrate antiporter (periplasm) (SUCTARTtpp)
   Succinate [cytosol] + D-tartrate [periplasm] -> Succinate [periplasm] + D-tartrate [cytosol]
   Genes: ECDH10B_4315 Closed in the default model.

290. Aminoimidazole riboside facilitated transport periplasm (AIRStpp)
   Aminoimidazole-riboside [periplasm] <-> Aminoimidazole-riboside [cytosol]

291. L cystine uptake via ABC system periplasm (CYSIabcpp), EC 3.6.3.21
   ATP [cytosol] + L-Cystine [periplasm] + H2O [cytosol] -> ADP [cytosol] + L-Cystine [cytosol] + H+ [cytosol] + Phosphate [cytosol]

292. 4-hydroxy-L-threonine transport (4HTHRtrpp)
   4-Hydroxy-L-threonine [periplasm] + H+ [periplasm] <-> 4-Hydroxy-L-threonine [cytosol] + H+ [cytosol]
   Genes: ECDH10B_3290

293. 1-deoxy-d-xyluose transport (DXYLUDtpp)
   1-deoxy-D-xylulose [periplasm] + H+ [periplasm] -> 1-deoxy-D-xylulose [cytosol] + H+ [cytosol]

294. Oxaloacetate transport via proton symport 2 H  periplasm (OAAt2_2pp)
   2 H+ [periplasm] + Oxaloacetate [periplasm] -> 2 H+ [cytosol] + Oxaloacetate [cytosol]
   Genes: dctA

295. 4 hydroxyphenylacetate transport in via proton symport periplasm (4HOXPACt2pp)
   4-Hydroxyphenylacetate [periplasm] + H+ [periplasm] -> 4-Hydroxyphenylacetate [cytosol] + H+ [cytosol]
   Genes: ECDH10B_2406

296. L-galactonate transport via proton symport (periplasm) (GALCTNLt2pp)
   L-Galactonate [periplasm] + H+ [periplasm] -> L-Galactonate [cytosol] + H+ [cytosol]

297. cytosine transport in via proton symport (periplasm) (CSNt2pp)
   Cytosine [periplasm] + H+ [periplasm] -> Cytosine [cytosol] + H+ [cytosol]

298. L-arabinose transport via ABC system (periplasm) (ARBabcpp), EC 3.6.3.17
   L-Arabinose [periplasm] + ATP [cytosol] + H2O [cytosol] -> ADP [cytosol] + L-Arabinose [cytosol] + H+ [cytosol] + Phosphate [cytosol]
   Genes: ECDH10B_2041 and ECDH10B_2040 and ECDH10B_2039

299. L-arabinose transport via proton symport (periplasm) (ARBt2rpp)
   L-Arabinose [periplasm] + H+ [periplasm] <-> L-Arabinose [cytosol] + H+ [cytosol]
   Genes: ECDH10B_3013

300. L-arabinose transport via proton antiport (periplasm) (ARBt3ipp)
   L-Arabinose [cytosol] + H+ [periplasm] -> L-Arabinose [periplasm] + H+ [cytosol]
   Genes: ECDH10B_1659

301. Lysine/Cadaverine antiporter (periplasm) (CADVtpp)
   1,5-Diaminopentane [cytosol] + H+ [periplasm] + L-Lysine [periplasm] -> 1,5-Diaminopentane [periplasm] + H+ [cytosol] + L-Lysine [cytosol]
   Genes: ECDH10B_4325

302. L-lysine transport out via proton antiport (cytoplasm to periplasm) (LYSt3pp)
   H+ [periplasm] + L-Lysine [cytosol] -> H+ [cytosol] + L-Lysine [periplasm]
   Genes: ECDH10B_3098

303. L-lysine transport via ABC system (periplasm) (LYSabcpp), EC 3.6.3.21
   ATP [cytosol] + H2O [cytosol] + L-Lysine [periplasm] -> ADP [cytosol] + H+ [cytosol] + L-Lysine [cytosol] + Phosphate [cytosol]
   Genes: ECDH10B_2472 and ECDH10B_2469 and ECDH10B_2468 and ECDH10B_2470

304. L-lysine transport in via proton symport (periplasm) (LYSt2pp)
   H+ [periplasm] + L-Lysine [periplasm] -> H+ [cytosol] + L-Lysine [cytosol]
   Genes: ECDH10B_2313

305. D-carnitine transport via ABC system (periplasm) (CRNDabcpp)
   ATP [cytosol] + D-Carnitine [periplasm] + H2O [cytosol] -> ADP [cytosol] + D-Carnitine [cytosol] + H+ [cytosol] + Phosphate [cytosol]
   Genes: proV and ECDH10B_2844 and ECDH10B_2845

306. D-carnitine outward transport (H+ antiport) (CRNDt2rpp)
   D-Carnitine [periplasm] + H+ [periplasm] <-> D-Carnitine [cytosol] + H+ [cytosol]
   Genes: ECDH10B_4303

307. L-carnitine/D-carnitine antiporter (periplasm) (CRNt8pp)
   D-Carnitine [cytosol] + L-Carnitine [periplasm] -> D-Carnitine [periplasm] + L-Carnitine [cytosol]
   Genes: ECDH10B_0041

308. L-cysteine export via ABC system (cytoplasm to periplasm) (CYSabc2pp), EC 3.6.3.21
   ATP [cytosol] + L-Cysteine [cytosol] + H2O [cytosol] -> ADP [cytosol] + L-Cysteine [periplasm] + H+ [cytosol] + Phosphate [cytosol]
   Genes: ECDH10B_0956 and ECDH10B_0957

309. L-cysteine uptake via ABC system (periplasm) (CYSabcpp), EC 3.6.3.21
   ATP [cytosol] + L-Cysteine [periplasm] + H2O [cytosol] -> ADP [cytosol] + L-Cysteine [cytosol] + H+ [cytosol] + Phosphate [cytosol]

310. L-cysteine export via facilitated transport (CYStpp)
   L-Cysteine [cytosol] -> L-Cysteine [periplasm]
   Genes: ECDH10B_2746 or ECDH10B_1664

311. formate transport via proton symport (uptake only, periplasm) (FORt2pp)
   Formate [periplasm] + H+ [periplasm] -> Formate [cytosol] + H+ [cytosol]
   Genes: ECDH10B_0974 or ECDH10B_2658

312. formate transport via diffusion (cytoplasm to periplasm) (FORtppi)
   Formate [cytosol] -> Formate [periplasm]
   Genes: ECDH10B_0974 or ECDH10B_2658

313. glutathione export via ABC system (cytoplasm to periplasm) (GTHRDabc2pp)
   ATP [cytosol] + Reduced glutathione [cytosol] + H2O [cytosol] -> ADP [cytosol] + Reduced glutathione [periplasm] + H+ [cytosol] + Phosphate [cytosol]
   Genes: ECDH10B_0956 and ECDH10B_0957

314. Reduced glutathione via ABC system (periplasm) (GTHRDabcpp)
   ATP [cytosol] + Reduced glutathione [periplasm] + H2O [cytosol] -> ADP [cytosol] + Reduced glutathione [cytosol] + H+ [cytosol] + Phosphate [cytosol]
   Genes: ECDH10B_0898 and ECDH10B_0899 and ECDH10B_0900 and ECDH10B_0901

315. Indole transport via proton symport, reversible (periplasm) (INDOLEt2rpp)
   H+ [periplasm] + Indole [periplasm] <-> H+ [cytosol] + Indole [cytosol]
   Genes: ECDH10B_3334

316. Indole transport via proton symport; irreversible (periplasm) (INDOLEt2pp)
   H+ [cytosol] + Indole [cytosol] -> H+ [periplasm] + Indole [periplasm]
   Genes: ECDH10B_0419

317. Lactose transport via proton aniport (periplasm) (LCTSt3ipp)
   H+ [periplasm] + Lactose [cytosol] -> H+ [cytosol] + Lactose [periplasm]
   Genes: ECDH10B_2327 or ECDH10B_1659

318. Lactose transport via proton symport (periplasm) (LCTStpp)
   H+ [periplasm] + Lactose [periplasm] <-> H+ [cytosol] + Lactose [cytosol]
   Genes: ECDH10B_1356

319. melibiose transport in via symport (periplasm) (MELIBt2pp)
   H+ [periplasm] + Melibiose [periplasm] -> H+ [cytosol] + Melibiose [cytosol]
   Genes: ECDH10B_4312

320. melibiose transport in via antiport (periplasm) (MELIBt3ipp)
   H+ [periplasm] + Melibiose [cytosol] -> H+ [cytosol] + Melibiose [periplasm]
   Genes: ECDH10B_1659

321. spermidine transport via ABC system (periplasm) (SPMDabcpp), EC 3.6.3.31
   ATP [cytosol] + H2O [cytosol] + Spermidine [periplasm] -> ADP [cytosol] + H+ [cytosol] + Phosphate [cytosol] + Spermidine [cytosol]
   Genes: (ECDH10B_1198 and ECDH10B_1197 and ECDH10B_1196 and ECDH10B_1195) or (ECDH10B_1570 and ECDH10B_1571 and ECDH10B_1572 and ECDH10B_1573)

322. spermidine transport out via proton antiport (periplasm) (SPMDt3pp)
   H+ [periplasm] + Spermidine [cytosol] -> H+ [cytosol] + Spermidine [periplasm]
   Genes: ECDH10B_1732 and ECDH10B_1733

323. L-threonine transport via ABC system (periplasm) (THRabcpp)
   ATP [cytosol] + H2O [cytosol] + L-Threonine [periplasm] -> ADP [cytosol] + H+ [cytosol] + Phosphate [cytosol] + L-Threonine [cytosol]
   Genes: ECDH10B_3628 and ECDH10B_3629 and ECDH10B_3631 and ECDH10B_3634 and ECDH10B_3630

324. L-threonine efflux transport via proton antiport (periplasm) (THRt2pp)
   H+ [periplasm] + L-Threonine [cytosol] -> H+ [cytosol] + L-Threonine [periplasm]
   Genes: ECDH10B_0881 or ECDH10B_4014

325. L-threonine reversible transport via proton symport (periplasm) (THRt2rpp)
   H+ [periplasm] + L-Threonine [periplasm] <-> H+ [cytosol] + L-Threonine [cytosol]
   Genes: ECDH10B_3290

326. L-threonine  via sodium symport (periplasm) (THRt4pp)
   Sodium [periplasm] + L-Threonine [periplasm] -> Sodium [cytosol] + L-Threonine [cytosol]
   Genes: ECDH10B_3265

327. D-arabinose transport via proton antiport (periplasm) (DARBt3ipp)
   D-Arabinose [cytosol] + H+ [periplasm] -> D-Arabinose [periplasm] + H+ [cytosol]
   Genes: ECDH10B_1659

328. D-arabinose transport via proton symport (periplasm) (DARBt2rpp)
   D-Arabinose [periplasm] + H+ [periplasm] <-> D-Arabinose [cytosol] + H+ [cytosol]
   Genes: ECDH10B_3013

329. D-arabinose transport via ABC system (periplasm) (DARBabcpp)
   D-Arabinose [periplasm] + ATP [cytosol] + H2O [cytosol] -> ADP [cytosol] + D-Arabinose [cytosol] + H+ [cytosol] + Phosphate [cytosol]
   Genes: ECDH10B_2041 and ECDH10B_2040 and ECDH10B_2039